Path2Models BMID000000140776: D-Glutamine and D-glutamate metabolism
Organism: Lactobacillus acidophilus (strain 30SC)
4 reactions and 12 genes.
The model assigns no subsystems; reactions are grouped by the KEGG pathway of their KEGG reaction, so a group may be only a fragment of its pathway. Arrows are two-way because the pipeline did not curate directions.

1. UDP-N-acetylmuramoyl-L-alanine:D-glutamate ligase(ADP-forming), EC 6.3.2.9
   H(+) + ADP + phosphate + UDP-N-acetylmuramoyl-L-alanyl-D-glutamate(4-) <-> UDP-N-acetylmuramoyl-L-alaninate(3-) + ATP + D-glutamate  (intracellular)
   Genes: LAC30SC_04030 or MetaCyc_GHOY_842_MONOMER
   KEGG R02783

2. glutamate racemase, EC 5.1.1.3
   L-glutamate <-> D-glutamate  (intracellular)
   Genes: LAC30SC_02185 or MetaCyc_GHOY_443_MONOMER
   KEGG R00260

3. UDP-N-acetylmuramate:L-alanine ligase (ADP-forming), EC 6.3.2.8
   H(+) + UDP-N-acetylmuramoyl-L-alaninate(3-) + ADP + phosphate <-> ATP + L-alanine zwitterion + UDP-N-acetyl-alpha-D-muramate  (intracellular)
   Genes: LAC30SC_08515 or MetaCyc_GHOY_1675_MONOMER
   KEGG R03193

4. L-Glutamine amidohydrolase, EC 1.4.1.13, 1.4.7.1, 3.5.1.2, 3.5.1.38, 4.3.3.6, 6.3.5.4, 6.3.5.5
   H2O + L-glutamine zwitterion <-> NH4(+) + L-glutamate  (intracellular)
   Genes: LAC30SC_08150 or MetaCyc_GHOY_154_MONOMER or MetaCyc_GHOY_1225_MONOMER or MetaCyc_GHOY_1226_MONOMER or MetaCyc_GHOY_1518_MONOMER or MetaCyc_GHOY_1519_MONOMER
   KEGG R00256